A KEGG organism pathway
Organism: Streptomyces coralus (Prokaryotes > Bacteria > Actinomycetota > Streptomyces) (part 2 of 3)
The steps and any description are KEGG's general ones. This genome's genes are matched to them by orthology.

[Further reactions]
- 2-Phospho-D-glycerate <=> Phosphoenolpyruvate. 2-Phospho-D-glycerate <=> Phosphoenolpyruvate + H2O (R00658, EC 4.2.1.11). Catalysed by enolase 1/2/3: eno (QU709_01600), eno (QU709_25385), eno (QU709_45170).
- trans-Cinnamate <=> cis-3-(3-Carboxyethenyl)-3,5-cyclohexadiene-1,2-diol. trans-Cinnamate + Oxygen + NADH + H+ <=> cis-3-(3-Carboxyethenyl)-3,5-cyclohexadiene-1,2-diol + NAD+ (R06783, EC 1.14.12.19). Catalysed by 3-phenylpropionate/trans-cinnamate dioxygenase ferredoxin reductase component: QU709_02960, QU709_05455, QU709_06680, QU709_29200, QU709_32245, QU709_37465; 3-phenylpropionate/trans-cinnamate dioxygenase ferredoxin component: QU709_33415.
- trans-3-Hydroxycinnamate <=> trans-2,3-Dihydroxycinnamate. trans-3-Hydroxycinnamate + Oxygen + NADH + H+ <=> trans-2,3-Dihydroxycinnamate + H2O + NAD+ (R06787, EC 1.14.13.127). Catalysed by 3-(3-hydroxy-phenyl)propionate hydroxylase: QU709_10500, QU709_37435.
- 5,10-Methylenetetrahydromethanopterin <=> 5-Methyl-5,6,7,8-tetrahydromethanopterin. 5,10-Methylenetetrahydromethanopterin + Reduced coenzyme F420 <=> 5-Methyl-5,6,7,8-tetrahydromethanopterin + Coenzyme F420 (R04464, EC 1.5.98.2). Catalysed by 5,10-methylenetetrahydromethanopterin reductase: QU709_44345.
- Acetate <=> Acetyl-CoA. ATP + Acetate + CoA <=> AMP + Diphosphate + Acetyl-CoA (R00235, EC 6.2.1.1). Catalysed by acetyl-CoA synthetase: QU709_03135, QU709_03760, QU709_07720, acs (QU709_18640).
- 10-Formyltetrahydrofolate <=> 5,10-Methenyltetrahydrofolate. 5,10-Methenyltetrahydrofolate + H2O <=> 10-Formyltetrahydrofolate + H+ (R01655, EC 3.5.4.9). Catalysed by methylenetetrahydrofolate dehydrogenase (NADP+) / methenyltetrahydrofolate cyclohydrolase: QU709_02880, QU709_15790, QU709_39015.
- 5,10-Methenyltetrahydrofolate <=> 5,10-Methylenetetrahydrofolate. 5,10-Methylenetetrahydrofolate + NADP+ <=> 5,10-Methenyltetrahydrofolate + NADPH (R01220, EC 1.5.1.5). Catalysed by methylenetetrahydrofolate dehydrogenase (NADP+) / methenyltetrahydrofolate cyclohydrolase: QU709_02880, QU709_15790, QU709_39015.
- 5,10-Methylenetetrahydrofolate <=> 5-Methyltetrahydrofolate. 5-Methyltetrahydrofolate + NAD+ <=> 5,10-Methylenetetrahydrofolate + NADH + H+ (R07168, EC 1.5.1.54). Catalysed by methylenetetrahydrofolate reductase (NADH): metF (QU709_14275), metF (QU709_32260).
- L-Lysine <=> Cadaverine. L-Lysine <=> Cadaverine + CO2 (R00462, EC 4.1.1.18). Catalysed by lysine decarboxylase: desA (QU709_27140).
- Maleic acid <=> Fumarate (R01087, EC 5.2.1.1). Catalysed by maleate isomerase: QU709_09985, QU709_26935.
- (2R)-O-Phospho-3-sulfolactate <=> (2R)-3-Sulfolactate. (2R)-O-Phospho-3-sulfolactate + H2O <=> (2R)-3-Sulfolactate + Orthophosphate (R05789, EC 3.1.3.71). Catalysed by 2-phosphosulfolactate phosphatase: QU709_08270, QU709_16355.
- (2R)-3-Sulfolactate <=> 3-Sulfopyruvate. (2R)-3-Sulfolactate + NAD+ <=> 3-Sulfopyruvate + NADH + H+ (R07136, EC 1.1.1.37). Catalysed by malate dehydrogenase: QU709_15770.
- D-Galactonate <=> 2-Dehydro-3-deoxy-D-galactonate. D-Galactonate <=> 2-Dehydro-3-deoxy-D-galactonate + H2O (R03033, EC 4.2.1.6). Catalysed by galactonate dehydratase: QU709_30400.
- 3,4-Dihydroxyphenylacetate <=> 2-Hydroxy-5-carboxymethylmuconate semialdehyde. 3,4-Dihydroxyphenylacetate + Oxygen <=> 2-Hydroxy-5-carboxymethylmuconate semialdehyde (R03303, EC 1.13.11.15). Catalysed by 3,4-dihydroxyphenylacetate 2,3-dioxygenase: QU709_02945.
- 5-Carboxymethyl-2-hydroxymuconate <=> 5-Carboxy-2-oxohept-3-enedioate (R04379, EC 5.3.3.10). Catalysed by 5-carboxymethyl-2-hydroxymuconate isomerase: QU709_31640.
- 2-Hydroxycyclohexane-1-carbonyl-CoA <=> 2-Oxocyclohexane-1-carbonyl-CoA. 2-Hydroxycyclohexane-1-carbonyl-CoA + NAD+ <=> 2-Oxocyclohexane-1-carbonyl-CoA + NADH + H+ (R05582, EC 1.1.1.-). Catalysed by 2-hydroxycyclohexanecarboxyl-CoA dehydrogenase: QU709_44480.
- 3-Oxopropanoate <=> Acetyl-CoA. 3-Oxopropanoate + CoA + NAD+ <=> Acetyl-CoA + CO2 + NADH + H+ (R00705, EC 1.2.1.18, 1.2.1.27). Catalysed by malonate-semialdehyde dehydrogenase (acetylating) / methylmalonate-semialdehyde dehydrogenase: mmsA (QU709_27530), QU709_42375.
- 3-Oxopropanoate <=> Acetyl-CoA. 3-Oxopropanoate + CoA + NADP+ <=> Acetyl-CoA + CO2 + NADPH + H+ (R00706, EC 1.2.1.18). Catalysed by malonate-semialdehyde dehydrogenase (acetylating) / methylmalonate-semialdehyde dehydrogenase: mmsA, QU709_42375.
- D-Fructose 6-phosphate <=> D-Fructose 1,6-bisphosphate. ATP + D-Fructose 6-phosphate <=> ADP + D-Fructose 1,6-bisphosphate (R00756, EC 2.7.1.11). Catalysed by ATP-dependent phosphofructokinase / diphosphate-dependent phosphofructokinase: QU709_12450, QU709_32185, QU709_37835.
- 2-Oxo-2,3-dihydrofuran-5-acetate <=> 3-Oxoadipate. 2-Oxo-2,3-dihydrofuran-5-acetate + H2O <=> 3-Oxoadipate (R02991, EC 3.1.1.24). Catalysed by 3-oxoadipate enol-lactonase / 4-carboxymuconolactone decarboxylase: pcaD (QU709_05055), pcaC (QU709_07465).
- 3,4-Dihydroxyphthalate <=> 3,4-Dihydroxybenzoate. 3,4-Dihydroxyphthalate <=> 3,4-Dihydroxybenzoate + CO2 (R01634, EC 4.1.1.69). Catalysed by 3,4-dihydroxyphthalate decarboxylase: QU709_05460.
- Thiosulfate <=> Tetrathionate. 2 Thiosulfate + Decylubiquinone <=> Tetrathionate + Decylubiquinol (R07177, EC 1.8.5.2). Catalysed by thiosulfate dehydrogenase (quinone) large subunit: QU709_16020, QU709_24000.
- (Z)-But-2-ene-1,2,3-tricarboxylate <=> (2S,3R)-3-Hydroxybutane-1,2,3-tricarboxylate. (2S,3R)-3-Hydroxybutane-1,2,3-tricarboxylate <=> (Z)-But-2-ene-1,2,3-tricarboxylate + H2O (R04425, EC 4.2.1.99). Catalysed by aconitate hydratase A / 2-methylisocitrate dehydratase: acnA.
- Acetaldehyde <=> Acetate. Acetaldehyde + NAD+ + H2O <=> Acetate + NADH + H+ (R00710, EC 1.2.1.3). Catalysed by aldehyde dehydrogenase (NAD+): QU709_05235, QU709_15190, QU709_18265, QU709_30915, QU709_34885, QU709_37620, QU709_43010, QU709_44495, QU709_45430.
- Acetate <=> Acetyl-CoA. ATP + Acetate + CoA <=> ADP + Acetyl-CoA + Orthophosphate (R00229, EC 6.2.1.13). Catalysed by acetate---CoA ligase (ADP-forming): QU709_23990.
- Acetaldehyde <=> Acetate. Acetaldehyde + NADP+ + H2O <=> Acetate + NADPH + H+ (R00711, EC 1.2.1.-). Catalysed by aldehyde dehydrogenase: QU709_38095.
- Glycolate <=> Glyoxylate. Glycolate + Oxygen <=> Glyoxylate + Hydrogen peroxide (R00475, EC 1.1.3.15). Catalysed by glycolate dehydrogenase FAD-linked subunit: QU709_26430, QU709_41595.
- Glycolate <=> Glyoxylate. Glycolate + Acceptor <=> Glyoxylate + Reduced acceptor (R00476, EC 1.1.99.14). Catalysed by glycolate dehydrogenase FAD-linked subunit: QU709_26430, QU709_41595.
- Fumarate + Acetoacetate <=> 4-Fumarylacetoacetate. Acetoacetate + Fumarate <=> 4-Fumarylacetoacetate + H2O (R01364, EC 3.7.1.2). Catalysed by fumarylacetoacetase: fahA (QU709_17035).
- (S)-Malate <=> Glyoxylate. (S)-Malate + CoA <=> Acetyl-CoA + H2O + Glyoxylate (R00472, EC 2.3.3.9). Catalysed by malate synthase: aceB (QU709_07560).
- Pyruvate <=> Phosphoenolpyruvate. ATP + Pyruvate <=> ADP + Phosphoenolpyruvate (R00200, EC 2.7.1.40). Catalysed by pyruvate kinase: pyk (QU709_12465), pyk (QU709_32805).
- Phosphoenolpyruvate <=> Enolpyruvoyl-2-diphospho-5'-guanosine. Phosphoenolpyruvate + GTP <=> Enolpyruvoyl-2-diphospho-5'-guanosine + Diphosphate (R12646, EC 2.7.7.105). Catalysed by 2-phospho-L-lactate/phosphoenolpyruvate guanylyltransferase: cofC.
- Enolpyruvoyl-2-diphospho-5'-guanosine + 7,8-Didemethyl-8-hydroxy-5-deazariboflavin <=> Dehydro coenzyme F420-0. Enolpyruvoyl-2-diphospho-5'-guanosine + 7,8-Didemethyl-8-hydroxy-5-deazariboflavin <=> GMP + Dehydro coenzyme F420-0 (R12648, EC 2.7.8.28). Catalysed by LPPG:FO 2-phospho-L-lactate transferase: cofD.
- Dehydro coenzyme F420-0 <=> Coenzyme F420-0. Coenzyme F420-0 + FMN <=> Dehydro coenzyme F420-0 + Reduced FMN (R12720, EC 1.3.8.17). Catalysed by dehydro coenzyme F420 reductase / coenzyme F420-0:L-glutamate ligase / coenzyme F420-1:gamma-L-glutamate ligase: QU709_25810.
- Pyruvate <=> Acetyl-CoA. Pyruvate + CoA + NAD+ <=> Acetyl-CoA + CO2 + NADH + H+ (R00209, EC 1.2.1.104). Catalysed by pyruvate dehydrogenase E1 component: aceE (QU709_30580), aceE (QU709_31835); dihydrolipoyl dehydrogenase: lpdA (QU709_03200), lpdA (QU709_31855), lpdA (QU709_42595); pyruvate dehydrogenase E2 component (dihydrolipoyllysine-residue acetyltransferase): sucB (QU709_31850).
- Succinate semialdehyde <=> Succinate. Succinate semialdehyde + NAD+ + H2O <=> Succinate + NADH + H+ (R00713, EC 1.2.1.16). Catalysed by succinate-semialdehyde dehydrogenase / glutarate-semialdehyde dehydrogenase: QU709_16070, QU709_37885, QU709_41380, QU709_45400.
- Succinate semialdehyde <=> Succinate. Succinate semialdehyde + NADP+ + H2O <=> Succinate + NADPH + H+ (R00714, EC 1.2.1.16, 1.2.1.79). Catalysed by succinate-semialdehyde dehydrogenase / glutarate-semialdehyde dehydrogenase: QU709_16070, QU709_37885, QU709_41380, QU709_45400.
- (S)-3-Hydroxybutanoyl-CoA <=> Acetoacetyl-CoA. (S)-3-Hydroxybutanoyl-CoA + NADP+ <=> Acetoacetyl-CoA + NADPH + H+ (R01976, EC 1.1.1.157). Catalysed by 3-hydroxybutyryl-CoA dehydrogenase: QU709_01625, QU709_07130, QU709_12680, QU709_20800, QU709_35665, QU709_39005.
- Oxaloacetate <=> Phosphoenolpyruvate. GTP + Oxaloacetate <=> GDP + Phosphoenolpyruvate + CO2 (R00431, EC 4.1.1.32). Catalysed by phosphoenolpyruvate carboxykinase (GTP): QU709_14815.
- Oxaloacetate <=> Phosphoenolpyruvate. ITP + Oxaloacetate <=> IDP + Phosphoenolpyruvate + CO2 (R00726, EC 4.1.1.32). Catalysed by phosphoenolpyruvate carboxykinase (GTP): QU709_14815.
- Adipate semialdehyde <=> Adipate. Adipate semialdehyde + NADP+ + H2O <=> Adipate + NADPH + H+ (R05099, EC 1.2.1.4). Catalysed by NADP-dependent aldehyde dehydrogenase: QU709_33825.
- L-Glutamate <=> L-Glutamine. 2 L-Glutamate + NADP+ <=> L-Glutamine + 2-Oxoglutarate + NADPH + H+ (R00114, EC 1.4.1.13). Catalysed by glutamate synthase (NADPH) large chain: gltB; glutamate synthase (NADPH) small chain: QU709_32685, QU709_33085.
- L-Glutamate <=> 2-Oxoglutarate. L-Glutamate + NAD+ + H2O <=> 2-Oxoglutarate + Ammonia + NADH + H+ (R00243, EC 1.4.1.2, 1.4.1.3). Catalysed by glutamate dehydrogenase (NAD(P)+): QU709_04545; glutamate dehydrogenase: QU709_26020.
- 2-Oxoglutarate <=> Succinyl-CoA. 2-Oxoglutarate + CoA + NAD+ <=> Succinyl-CoA + CO2 + NADH + H+ (R08549, EC 1.2.1.105). Catalysed by dihydrolipoyl dehydrogenase: lpdA; multifunctional 2-oxoglutarate metabolism enzyme: QU709_13055.
- L-Glutamate <=> 4-Aminobutanoate. L-Glutamate <=> 4-Aminobutanoate + CO2 (R00261, EC 4.1.1.15). Catalysed by glutamate decarboxylase: QU709_18240.
- 4-Aminobutanoate <=> Succinate semialdehyde. 4-Aminobutanoate + 2-Oxoglutarate <=> Succinate semialdehyde + L-Glutamate (R01648, EC 2.6.1.19). Catalysed by 4-aminobutyrate aminotransferase: QU709_07395, QU709_41370; 4-aminobutyrate aminotransferase / (S)-3-amino-2-methylpropionate transaminase / 5-aminovalerate transaminase: gabT.
- L-Glutamate <=> L-Glutamyl-tRNA(Glu). tRNA(Glu) + L-Glutamate + ATP <=> L-Glutamyl-tRNA(Glu) + Diphosphate + AMP (R05578, EC 6.1.1.17). Catalysed by glutamyl-tRNA synthetase: gltX (QU709_11565), gltX (QU709_38335).
- L-Glutamyl-tRNA(Glu) <=> (S)-4-Amino-5-oxopentanoate. L-Glutamyl-tRNA(Glu) + NADPH + H+ <=> (S)-4-Amino-5-oxopentanoate + tRNA(Glu) + NADP+ (R04109, EC 1.2.1.70). Catalysed by glutamyl-tRNA reductase: QU709_17770.
- (S)-4-Amino-5-oxopentanoate <=> 5-Aminolevulinate. 5-Aminolevulinate <=> (S)-4-Amino-5-oxopentanoate (R02272, EC 5.4.3.8). Catalysed by glutamate-1-semialdehyde 2,1-aminomutase: hemL (QU709_17435).
- 5-Aminolevulinate <=> Porphobilinogen. 2 5-Aminolevulinate <=> Porphobilinogen + 2 H2O (R00036, EC 4.2.1.24). Catalysed by porphobilinogen synthase: hemB (QU709_17750).
- Porphobilinogen <=> Hydroxymethylbilane. 4 Porphobilinogen + H2O <=> Hydroxymethylbilane + 4 Ammonia (R00084, EC 2.5.1.61). Catalysed by hydroxymethylbilane synthase: hemC (QU709_17765), hemC (QU709_43610).
- Hydroxymethylbilane <=> Uroporphyrinogen III. Hydroxymethylbilane <=> Uroporphyrinogen III + H2O (R03165, EC 4.2.1.75). Catalysed by uroporphyrinogen-III synthase: QU709_26230; uroporphyrinogen III methyltransferase / synthase: QU709_17760.
- Uroporphyrinogen III <=> Precorrin 2. 2 S-Adenosyl-L-methionine + Uroporphyrinogen III <=> 2 S-Adenosyl-L-homocysteine + Precorrin 2 (R03194, EC 2.1.1.107). Catalysed by uroporphyrin-III C-methyltransferase / precorrin-2 dehydrogenase / sirohydrochlorin ferrochelatase: cobA (QU709_35895); uroporphyrinogen III methyltransferase / synthase: QU709_17760.
- Precorrin 2 <=> Sirohydrochlorin. Precorrin 2 + NAD+ <=> Sirohydrochlorin + NADH + H+ (R03947, EC 1.3.1.76). Catalysed by uroporphyrin-III C-methyltransferase / precorrin-2 dehydrogenase / sirohydrochlorin ferrochelatase: cobA.
- 3-Phospho-D-glycerate <=> 3-Phosphonooxypyruvate. 3-Phospho-D-glycerate + NAD+ <=> 3-Phosphonooxypyruvate + NADH + H+ (R01513, EC 1.1.1.95). Catalysed by D-3-phosphoglycerate dehydrogenase / 2-oxoglutarate reductase: QU709_01575, serA (QU709_11795), QU709_28120.
- D-Fructose 6-phosphate <=> D-Erythrose 4-phosphate. D-Fructose 6-phosphate + Orthophosphate <=> Acetyl phosphate + D-Erythrose 4-phosphate + H2O (R00761, EC 4.1.2.22). Catalysed by xylulose-5-phosphate/fructose-6-phosphate phosphoketolase: QU709_40265.
- D-Fructose 6-phosphate <=> D-Fructose 1,6-bisphosphate. Diphosphate + D-Fructose 6-phosphate <=> Orthophosphate + D-Fructose 1,6-bisphosphate (R00764, EC 2.7.1.90). Catalysed by ATP-dependent phosphofructokinase / diphosphate-dependent phosphofructokinase: QU709_12450, QU709_32185, QU709_37835.
- D-Ribose 5-phosphate <=> 5-Phospho-alpha-D-ribose 1-diphosphate. ATP + D-Ribose 5-phosphate <=> AMP + 5-Phospho-alpha-D-ribose 1-diphosphate (R01049, EC 2.7.6.1). Catalysed by ribose-phosphate pyrophosphokinase: QU709_00975, QU709_25240.
- L-Serine <=> O-Acetyl-L-serine. L-Serine + Acetyl-CoA <=> O-Acetyl-L-serine + CoA (R00586, EC 2.3.1.30). Catalysed by serine O-acetyltransferase: QU709_29560.
- Hydrogen sulfide + O-Acetyl-L-serine <=> Acetate + L-Cysteine. O-Acetyl-L-serine + Hydrogen sulfide <=> L-Cysteine + Acetate (R00897, EC 2.5.1.47). Catalysed by cysteine synthase: QU709_41265.
- L-Serine <=> 5,10-Methylenetetrahydromethanopterin. L-Serine + 5,6,7,8-Tetrahydromethanopterin <=> 5,10-Methylenetetrahydromethanopterin + Glycine + H2O (R09099, EC 2.1.2.1). Catalysed by glycine hydroxymethyltransferase: glyA, QU709_15670.
- 2-Phospho-D-glycerate <=> 3-Phospho-D-glycerate (R01518, EC 5.4.2.11). Catalysed by 2,3-bisphosphoglycerate-dependent phosphoglycerate mutase: QU709_23065.
- alpha-D-Glucose 6-phosphate <=> beta-D-Fructose 6-phosphate (R02740, EC 5.3.1.9). Catalysed by glucose-6-phosphate isomerase: pgi.
- Homogentisate <=> 4-Maleylacetoacetate. Homogentisate + Oxygen <=> 4-Maleylacetoacetate (R02519, EC 1.13.11.5). Catalysed by homogentisate 1,2-dioxygenase: hmgA (QU709_34825).
- Benzene-1,2,4-triol <=> 2-Maleylacetate. Benzene-1,2,4-triol + Oxygen <=> 2-Maleylacetate (R03891, EC 1.13.11.37). Catalysed by hydroxyquinol 1,2-dioxygenase: QU709_05345, QU709_40795.
- Benzene-1,2,4-triol <=> 3-Hydroxy-cis,cis-muconate. Benzene-1,2,4-triol + Oxygen <=> 3-Hydroxy-cis,cis-muconate (R04061, EC 1.13.11.37). Catalysed by hydroxyquinol 1,2-dioxygenase: QU709_05345, QU709_40795.
- Maleylpyruvate <=> 3-Fumarylpyruvate (R03868, EC 5.2.1.4). Catalysed by maleylpyruvate isomerase: QU709_33225.
- 4-Hydroxybenzoate <=> Phenol. 4-Hydroxybenzoate <=> Phenol + CO2 (R01238, EC 4.1.1.61). Catalysed by flavin prenyltransferase: QU709_17305.
- 3,4-Dihydroxybenzoate <=> 3-Carboxy-cis,cis-muconate. 3,4-Dihydroxybenzoate + Oxygen <=> 3-Carboxy-cis,cis-muconate (R01631, EC 1.13.11.3). Catalysed by protocatechuate 3,4-dioxygenase, alpha subunit: pcaG (QU709_05045); protocatechuate 3,4-dioxygenase, beta subunit: pcaH (QU709_05040).
- Formate <=> CO2. Formate + NAD+ <=> H+ + CO2 + NADH (R00519, EC 1.17.1.9). Catalysed by formate dehydrogenase subunit gamma: QU709_35045, QU709_40620.
- 4-Hydroxybenzoate <=> 3,4-Dihydroxybenzoate. 4-Hydroxybenzoate + Oxygen + NADPH + H+ <=> 3,4-Dihydroxybenzoate + NADP+ + H2O (R01298, EC 1.14.13.2). Catalysed by p-hydroxybenzoate 3-monooxygenase: QU709_25430, QU709_37230.
- 2,3-Dihydroxybenzoate <=> Catechol. 2,3-Dihydroxybenzoate <=> Catechol + CO2 (R00821, EC 4.1.1.46). Catalysed by 2,3-dihydroxybenzoate decarboxylase: QU709_05335.
- Formaldehyde <=> Formate. Formaldehyde + NAD+ + H2O <=> Formate + NADH + H+ (R00604, EC 1.2.1.46). Catalysed by glutathione-independent formaldehyde dehydrogenase: fdhA (QU709_33140).
- S-(Hydroxymethyl)glutathione <=> S-Formylglutathione. S-(Hydroxymethyl)glutathione + NAD+ <=> S-Formylglutathione + NADH + H+ (R06983, EC 1.1.1.284). Catalysed by S-(hydroxymethyl)glutathione dehydrogenase / alcohol dehydrogenase: QU709_31060, QU709_34890.
- 2,6-Dihydroxypyridine <=> 2,3,6-Trihydroxypyridine. 2,6-Dihydroxypyridine + Oxygen + NADH + H+ <=> 2,3,6-Trihydroxypyridine + NAD+ + H2O (R04130, EC 1.14.13.10). Catalysed by 2,6-dihydroxypyridine 3-monooxygenase: QU709_39100.
- 3-Hydroxybenzaldehyde <=> 3-Hydroxybenzoate. 3-Hydroxybenzaldehyde + NAD+ + H2O <=> 3-Hydroxybenzoate + NADH + H+ (R07667, EC 1.2.1.28). Catalysed by benzaldehyde dehydrogenase (NAD): QU709_01835.
- 4-Hydroxybenzaldehyde <=> 4-Hydroxybenzoate. 4-Hydroxybenzaldehyde + NAD+ + H2O <=> 4-Hydroxybenzoate + NADH + H+ (R01293, EC 1.2.1.28). Catalysed by benzaldehyde dehydrogenase (NAD): QU709_01835.
- D-Gluconic acid <=> 6-Phospho-D-gluconate. ATP + D-Gluconic acid <=> ADP + 6-Phospho-D-gluconate (R01737, EC 2.7.1.12). Catalysed by gluconokinase: QU709_35075.
- L-Aspartate 4-semialdehyde <=> (2S,4S)-4-Hydroxy-2,3,4,5-tetrahydrodipicolinate. L-Aspartate 4-semialdehyde + Pyruvate <=> (2S,4S)-4-Hydroxy-2,3,4,5-tetrahydrodipicolinate + H2O (R10147, EC 4.3.3.7). Catalysed by 4-hydroxy-tetrahydrodipicolinate synthase: QU709_06630, dapA (QU709_10660), QU709_28875, dapA (QU709_33485), QU709_33670.
- L-2,4-Diaminobutanoate <=> 1,3-Diaminopropane. L-2,4-Diaminobutanoate <=> 1,3-Diaminopropane + CO2 (R07650, EC 4.1.1.86). Catalysed by L-2,4-diaminobutyrate decarboxylase: desA, QU709_32785.
- Ectoine <=> 5-Hydroxyectoine. Ectoine + 2-Oxoglutarate + Oxygen <=> 5-Hydroxyectoine + Succinate + CO2 (R08050, EC 1.14.11.55). Catalysed by ectoine hydroxylase: thpD (QU709_33865).
- 3-Hydroxypimeloyl-CoA <=> 3-Oxopimeloyl-CoA. 3-Hydroxypimeloyl-CoA + NAD+ <=> 3-Oxopimeloyl-CoA + NADH + H+ (R05305, EC 1.1.1.35). Catalysed by 3-hydroxyacyl-CoA dehydrogenase / enoyl-CoA hydratase / 3-hydroxybutyryl-CoA epimerase: QU709_04850.
- 3-Oxopimeloyl-CoA <=> Glutaryl-CoA. 3-Oxopimeloyl-CoA + CoA <=> Glutaryl-CoA + Acetyl-CoA (R05586, EC 2.3.1.16). Catalysed by acetyl-CoA acyltransferase: QU709_30825, QU709_32720, QU709_09355, QU709_37140, QU709_44395.
- Xanthine <=> Urate. Xanthine + NAD+ + H2O <=> Urate + NADH + H+ (R02103, EC 1.17.1.4). Catalysed by xanthine dehydrogenase YagR molybdenum-binding subunit: QU709_02995, QU709_19635; xanthine dehydrogenase YagS FAD-binding subunit: QU709_02990, QU709_19630; xanthine dehydrogenase YagT iron-sulfur-binding subunit: QU709_02985, QU709_19625.
- Urate <=> 5-Hydroxyisourate. Urate + Oxygen + H2O <=> 5-Hydroxyisourate + Hydrogen peroxide (R02106, EC 1.7.3.3). Catalysed by urate oxidase: pucL (QU709_07655).
- 5-Hydroxyisourate <=> 5-Hydroxy-2-oxo-4-ureido-2,5-dihydro-1H-imidazole-5-carboxylate. 5-Hydroxyisourate + H2O <=> 5-Hydroxy-2-oxo-4-ureido-2,5-dihydro-1H-imidazole-5-carboxylate (R06601, EC 3.5.2.17). Catalysed by 5-hydroxyisourate hydrolase: uraH (QU709_07660).
- 5-Hydroxy-2-oxo-4-ureido-2,5-dihydro-1H-imidazole-5-carboxylate <=> (S)-Allantoin. 5-Hydroxy-2-oxo-4-ureido-2,5-dihydro-1H-imidazole-5-carboxylate <=> (S)-Allantoin + CO2 (R06604, EC 4.1.1.97). Catalysed by 2-oxo-4-hydroxy-4-carboxy-5-ureidoimidazoline decarboxylase: uraD (QU709_07665), QU709_15490.
- (S)-Allantoin <=> Allantoate. (S)-Allantoin + H2O <=> Allantoate (R02425, EC 3.5.2.5). Catalysed by allantoinase: allB (QU709_07535).
- Allantoate <=> (S)-Ureidoglycolate + Urea. Allantoate + H2O <=> (S)-Ureidoglycolate + Urea (R02422, EC 3.5.3.4). Catalysed by allantoicase: alc (QU709_07530).
- Urea <=> HCO3- + Ammonia. Urea + 2 H2O <=> HCO3- + 2 Ammonia (R13420, EC 3.5.1.5). Catalysed by urease subunit alpha: QU709_11700, QU709_37700; urease subunit beta: QU709_37695; urease subunit gamma: QU709_37690; urease subunit gamma/beta: ureA (QU709_11705).
- Ammonia <=> L-Glutamine. ATP + L-Glutamate + Ammonia <=> ADP + Orthophosphate + L-Glutamine (R00253, EC 6.3.1.2). Catalysed by glutamine synthetase: QU709_02970, QU709_04335, QU709_29600, QU709_31555, glnII (QU709_31695), glnA (QU709_31755), QU709_35560, QU709_38430.
- (S)-Allantoin <=> (R)(-)-Allantoin (R03925, EC 5.1.99.3). Catalysed by allantoin racemase: QU709_32960.
- 1,3,7-Trimethyluric acid <=> 3,6,8-Trimethylallantoin. 1,3,7-Trimethyluric acid + Oxygen + 2 H2O <=> 3,6,8-Trimethylallantoin + CO2 + Hydrogen peroxide (R07981, EC 1.7.3.3). Catalysed by urate oxidase: pucL.
- Acrylic acid <=> Acrylamide. Acrylic acid + Ammonia <=> Acrylamide + H2O (R05551, EC 3.5.1.4). Catalysed by amidase: QU709_03300, QU709_03655, QU709_39325, QU709_42610.
- Acrylamide <=> Acrylonitrile. Acrylamide <=> Acrylonitrile + H2O (R05379, EC 4.2.1.84). Catalysed by nitrile hydratase subunit alpha: nthA (QU709_26420).
- O-Succinyl-L-homoserine + Hydrogen sulfide <=> L-Homocysteine + Succinate (R01288, EC 2.5.1.48). Catalysed by cystathionine gamma-synthase: QU709_14930.
- 3-Oxoadipate <=> 2-Maleylacetate. 3-Oxoadipate + NAD+ <=> 2-Maleylacetate + NADH + H+ (R02988, EC 1.3.1.32). Catalysed by maleylacetate reductase: QU709_05340, QU709_40800.
- 3-Oxoadipate <=> 2-Maleylacetate. 3-Oxoadipate + NADP+ <=> 2-Maleylacetate + NADPH + H+ (R02989, EC 1.3.1.32). Catalysed by maleylacetate reductase: QU709_05340, QU709_40800.
- Anthranilate <=> Anthraniloyl-CoA. ATP + Anthranilate + CoA <=> AMP + Diphosphate + Anthraniloyl-CoA (R00982, EC 6.2.1.32). Catalysed by 2-aminobenzoate-CoA ligase: QU709_09585.
- Anthraniloyl-CoA <=> 2-Amino-5-oxocyclohex-1-enecarbonyl-CoA. Anthraniloyl-CoA + Oxygen + 2 NADH + 2 H+ <=> 2-Amino-5-oxocyclohex-1-enecarbonyl-CoA + H2O + 2 NAD+ (R03998, EC 1.14.13.40). Catalysed by anthraniloyl-CoA monooxygenase: QU709_09595.
- Anthraniloyl-CoA <=> 2-Amino-5-oxocyclohex-1-enecarbonyl-CoA. Anthraniloyl-CoA + Oxygen + 2 NADPH + 2 H+ <=> 2-Amino-5-oxocyclohex-1-enecarbonyl-CoA + H2O + 2 NADP+ (R03999, EC 1.14.13.40). Catalysed by anthraniloyl-CoA monooxygenase: QU709_09595.
- Thiosulfate <=> Sulfite. Thiosulfate + Cyanide ion <=> Sulfite + Thiocyanate (R01931, EC 2.8.1.1). Catalysed by thiosulfate/3-mercaptopyruvate sulfurtransferase: QU709_10105, QU709_22815, QU709_41630.
- Parapyruvate <=> Pyruvate. Parapyruvate <=> 2 Pyruvate (R00008, EC 4.1.3.17). Catalysed by 4-hydroxy-4-methyl-2-oxoglutarate aldolase: QU709_04035, QU709_22950.
- D-Glucose 1-phosphate <=> UDP-glucose. UTP + D-Glucose 1-phosphate <=> Diphosphate + UDP-glucose (R00289, EC 2.7.7.9). Catalysed by UTP--glucose-1-phosphate uridylyltransferase: QU709_02040, galU (QU709_24820), galU (QU709_37175).
- UDP-glucose <=> UDP-glucuronate. UDP-glucose + H2O + 2 NAD+ <=> UDP-glucuronate + 2 NADH + 2 H+ (R00286, EC 1.1.1.22). Catalysed by UDPglucose 6-dehydrogenase: QU709_04380, QU709_25720.
- 4-Carboxy-4-hydroxy-2-oxoadipate <=> Pyruvate + Oxaloacetate. 4-Carboxy-4-hydroxy-2-oxoadipate <=> Oxaloacetate + Pyruvate (R00350, EC 4.1.3.17). Catalysed by 4-hydroxy-4-methyl-2-oxoglutarate aldolase: QU709_04035, QU709_22950.
- O-Phospho-L-serine <=> L-Serine. O-Phospho-L-serine + H2O <=> L-Serine + Orthophosphate (R00582, EC 3.1.3.3). Catalysed by phosphoserine phosphatase: QU709_21200, serB (QU709_34210), QU709_40440.
- Ethanol <=> Acetaldehyde. Ethanol + NADP+ <=> Acetaldehyde + NADPH + H+ (R00746, EC 1.1.1.2). Catalysed by alcohol dehydrogenase (NADP+): QU709_14995.
- Ethanol <=> Acetaldehyde. Ethanol + NAD+ <=> Acetaldehyde + NADH + H+ (R00754, EC 1.1.1.1). Catalysed by alcohol dehydrogenase: QU709_02080, QU709_24430; S-(hydroxymethyl)glutathione dehydrogenase / alcohol dehydrogenase: QU709_31060, QU709_34890; alcohol dehydrogenase, propanol-preferring: QU709_43175.
- D-Fructose 1-phosphate <=> Glycerone phosphate. D-Fructose 1-phosphate <=> Glycerone phosphate + D-Glyceraldehyde (R02568, EC 4.1.2.13). Catalysed by fructose-bisphosphate aldolase, class II: fbaA, QU709_41165.
- alpha-D-Glucose <=> beta-D-Glucose (R01602, EC 5.1.3.3). Catalysed by aldose 1-epimerase: QU709_19140, QU709_30370, QU709_30475.
- D-Glucono-1,5-lactone <=> D-Gluconic acid. D-Glucono-1,5-lactone + H2O <=> D-Gluconic acid (R01519, EC 3.1.1.17). Catalysed by gluconolactonase: QU709_12530.
- beta-D-Glucose <=> beta-D-Glucose 6-phosphate. ATP + beta-D-Glucose <=> ADP + beta-D-Glucose 6-phosphate (R01600, EC 2.7.1.2). Catalysed by glucokinase: QU709_07485, QU709_08820, QU709_23290, QU709_32150, QU709_39905.
- beta-D-Glucose <=> beta-D-Glucose 6-phosphate. Polyphosphate + beta-D-Glucose <=> Polyphosphate + beta-D-Glucose 6-phosphate (R02187, EC 2.7.1.63). Catalysed by polyphosphate glucokinase: QU709_14315.
- alpha-D-Glucose <=> alpha-D-Glucose 6-phosphate. ATP + alpha-D-Glucose <=> ADP + alpha-D-Glucose 6-phosphate (R01786, EC 2.7.1.2). Catalysed by glucokinase: QU709_07485, QU709_08820, QU709_23290, QU709_32150, QU709_39905.
- alpha-D-Glucose <=> alpha-D-Glucose 6-phosphate. Polyphosphate + alpha-D-Glucose <=> Polyphosphate + alpha-D-Glucose 6-phosphate (R02189, EC 2.7.1.63). Catalysed by polyphosphate glucokinase: QU709_14315.
- Butanoyl-CoA <=> Crotonoyl-CoA. Butanoyl-CoA + NADP+ <=> Crotonoyl-CoA + NADPH + H+ (R09738, EC 1.3.1.86). Catalysed by crotonyl-CoA reductase: ccrA (QU709_07140).
- myo-Inositol <=> 2,4,6/3,5-Pentahydroxycyclohexanone. myo-Inositol + NAD+ <=> 2,4,6/3,5-Pentahydroxycyclohexanone + NADH + H+ (R01183, EC 1.1.1.18). Catalysed by myo-inositol 2-dehydrogenase / D-chiro-inositol 1-dehydrogenase: QU709_04100, QU709_04115, QU709_07495, QU709_40020, QU709_42360.
- 2,4,6/3,5-Pentahydroxycyclohexanone <=> 3D-3,5/4-Trihydroxycyclohexane-1,2-dione. 2,4,6/3,5-Pentahydroxycyclohexanone <=> 3D-3,5/4-Trihydroxycyclohexane-1,2-dione + H2O (R02782, EC 4.2.1.44). Catalysed by inosose dehydratase: QU709_04120, QU709_27505, iolE (QU709_37645), QU709_40030, QU709_42370.
- 3D-3,5/4-Trihydroxycyclohexane-1,2-dione <=> 5-Deoxy-D-glucuronate. 3D-3,5/4-Trihydroxycyclohexane-1,2-dione + H2O <=> 5-Deoxy-D-glucuronate (R08603, EC 3.7.1.22). Catalysed by 3D-(3,5/4)-trihydroxycyclohexane-1,2-dione acylhydrolase (decyclizing): iolD (QU709_04145), iolD (QU709_27525), iolD (QU709_42380).
- 5-Deoxy-D-glucuronate <=> 2-Deoxy-5-keto-D-gluconic acid (R08503, EC 5.3.1.30). Catalysed by 5-deoxy-glucuronate isomerase: iolB (QU709_27520), iolB (QU709_42385).
- 2-Deoxy-5-keto-D-gluconic acid <=> 2-Deoxy-5-keto-D-gluconic acid 6-phosphate. 2-Deoxy-5-keto-D-gluconic acid + ATP <=> 2-Deoxy-5-keto-D-gluconic acid 6-phosphate + ADP (R05661, EC 2.7.1.92). Catalysed by 5-dehydro-2-deoxygluconokinase: QU709_04140, iolC (QU709_27510), iolC (QU709_42395).
- Benzoyl phosphate <=> Benzoate. Benzoyl phosphate + H2O <=> Benzoate + Orthophosphate (R01421, EC 3.6.1.7). Catalysed by acylphosphatase: QU709_11375.
- Cholesterol <=> Cholest-4-en-3-one. Cholesterol + Oxygen <=> Cholest-4-en-3-one + Hydrogen peroxide (R01459, EC 1.1.3.6). Catalysed by cholesterol oxidase: QU709_16065, QU709_32120.
- Cholest-4-en-3-one <=> Delta4-Dafachronic acid. Cholest-4-en-3-one + 6 Reduced ferredoxin + 6 H+ + 3 Oxygen <=> Delta4-Dafachronic acid + 6 Oxidized ferredoxin + 4 H2O (R11357, EC 1.14.15.29). Catalysed by cholest-4-en-3-one 26-monooxygenase: QU709_30820.
- Delta4-Dafachronic acid <=> (25S)-3-Oxocholest-4-en-26-oyl-CoA. ATP + Delta4-Dafachronic acid + CoA <=> AMP + Diphosphate + (25S)-3-Oxocholest-4-en-26-oyl-CoA (R10770, EC 6.2.1.42). Catalysed by 3-oxocholest-4-en-26-oate---CoA ligase: QU709_42790.
- (25S)-3-Oxocholest-4-en-26-oyl-CoA <=> 3-Oxocholest-4,24-dien-26-oyl-CoA. (25S)-3-Oxocholest-4-en-26-oyl-CoA + Acceptor <=> 3-Oxocholest-4,24-dien-26-oyl-CoA + Reduced acceptor (R13463, EC 1.3.99.-). Catalysed by 3-oxocholest-4-en-26-oyl-CoA dehydrogenase alpha subunit: QU709_42345; 3-oxocholest-4-en-26-oyl-CoA dehydrogenase beta subunit: QU709_20825.
- (25R)-3-Oxocholest-4-en-26-oate <=> (25R)-3-Oxocholest-4-en-26-oyl-CoA. (25R)-3-Oxocholest-4-en-26-oate + ATP + CoA <=> (25R)-3-Oxocholest-4-en-26-oyl-CoA + AMP + Diphosphate (R13461, EC 6.2.1.42). Catalysed by 3-oxocholest-4-en-26-oate---CoA ligase: QU709_42790.
- Pyridoxine <=> Pyridoxal. Pyridoxine + NADP+ <=> Pyridoxal + NADPH + H+ (R01708, EC 1.1.1.65). Catalysed by pyridoxine 4-dehydrogenase: QU709_02090, QU709_03060, QU709_23400, QU709_24455, QU709_43025.

This pathway is Microbial metabolism in diverse environments - Streptomyces coralus.
KEGG pathway scoa01120
